Pentose phosphate pathway in Acetohalobium arabaticum DSM 5501
Subsystem of KBase model GCF_000144695.1, a genome-scale metabolic model of Acetohalobium arabaticum DSM 5501. It holds 8 reactions and 8 genes.
The model file names no subsystems; reactions are grouped by the subsystem or pathway that their identifiers have in BiGG, VMH, KEGG or MetaCyc, so a group may be only a fragment of its pathway.

1. 2-Deoxy-D-ribose 1-phosphate 1,5-phosphomutase (rxn01986_c0), EC 5.4.2.7
   deoxyribose-1-phosphate <=> deoxyribose-5-phosphate  (cytosol)
   Genes: acear_RS08805

2. 2-deoxy-D-ribose-5-phosphate acetaldehyde-lyase (D-glyceraldehyde-3-phosphate-forming) (rxn00784_c0), EC 4.1.2.4
   deoxyribose-5-phosphate <=> Acetaldehyde + Glyceraldehyde3-phosphate  (cytosol)
   Genes: acear_RS03360

3. sedoheptulose-7-phosphate:D-glyceraldehyde-3-phosphate glyceronetransferase (rxn01333_c0), EC 2.2.1.2
   Glyceraldehyde3-phosphate + Sedoheptulose7-phosphate <=> D-fructose-6-phosphate + D-Erythrose4-phosphate  (cytosol)
   Genes: acear_RS00330

4. Sedoheptulose-7-phosphate:D-glyceraldehyde-3-phosphate glycolaldehyde transferase (rxn01200_c0), EC 2.2.1.1
   Glyceraldehyde3-phosphate + Sedoheptulose7-phosphate <=> ribose-5-phosphate + D-Xylulose5-phosphate  (cytosol)
   Genes: acear_RS01560 or acear_RS01555

5. D-ribose-5-phosphate aldose-ketose-isomerase (rxn00777_c0), EC 5.3.1.6
   ribose-5-phosphate <=> D-Ribulose5-phosphate  (cytosol)
   Genes: acear_RS11325

6. D-Ribulose-5-phosphate 3-epimerase (rxn01116_c0), EC 5.1.3.1
   D-Ribulose5-phosphate <=> D-Xylulose5-phosphate  (cytosol)
   Genes: acear_RS07405

7. ATP:D-ribose-5-phosphate diphosphotransferase (rxn00770_c0), EC 2.7.6.1
   ATP + ribose-5-phosphate <=> AMP + H+ + PRPP  (cytosol)
   Genes: acear_RS00490

8. D-Ribose 1,5-phosphomutase (rxn00778_c0), EC 5.4.2.2, 5.4.2.7
   Ribose 1-phosphate <=> ribose-5-phosphate  (cytosol)
   Genes: acear_RS08805